Caprolactam degradation in Firmicutes bacterium CAG:170 (metagenomic species pangenome msp_0361)
Subsystem of Gut microbiome atlas model msp_0361, a genome-scale metabolic model of Firmicutes bacterium CAG:170 (metagenomic species pangenome msp_0361). It holds 3 reactions.
The model file names no subsystems; reactions are grouped by the subsystem or pathway that their identifiers have in BiGG, VMH, KEGG or MetaCyc, so a group may be only a fragment of its pathway.

- H2O + 2-Oxepanone → H+ + 6-Hydroxyhexanoate in the cytosol. epsilon-Caprolactone lactonohydrolase (EC 3.1.1.17), no gene assigned.
- NADPH + H+ + 6-Oxohexanoate → NADP + 6-Hydroxyhexanoate in the cytosol. 6-Hydroxyhexanoate:NADP+ oxidoreductase (EC 1.1.1.2), no gene assigned.
- FADH2 + 5-Carboxy-2-pentenoyl-CoA → FAD + Adipyl-CoA in the cytosol. dicarboxylate acyl-coa dehydrogenase (c6:0) (EC 1.3.99.-), no gene assigned.